Organism: Homo sapiens
Category: Metabolic

Reactions:
1. NADH + Dihydroxyacetone phosphate + Hydrogen Ion => NAD + Glycerol 3-phosphate; catalysed by Glycerol-3-phosphate dehydrogenase [NAD(+)], cytoplasmic (GPD1)
2. Meadoyl-CoA + Glycerol 3-phosphate => Coenzyme A + LPA(20:3(5Z,8Z,11Z)/0:0); catalysed by Glycerol-3-phosphate acyltransferase 1, mitochondrial (GPAM)
3. gamma-Linolenoyl-CoA + LPA(20:3(5Z,8Z,11Z)/0:0) => Coenzyme A + PA(20:3(5Z,8Z,11Z)/18:3(6Z,9Z,12Z)); catalysed by 1-acyl-sn-glycerol-3-phosphate acyltransferase alpha (AGPAT1)
4. Water + PA(20:3(5Z,8Z,11Z)/18:3(6Z,9Z,12Z)) => Phosphate + DG(20:3(5Z,8Z,11Z)/18:3(6Z,9Z,12Z)/0:0); catalysed by Phosphatidate phosphatase LPIN1 (LPIN1)
5. Eicosatetraenoyl-CoA + DG(20:3(5Z,8Z,11Z)/18:3(6Z,9Z,12Z)/0:0) => Coenzyme A + TG(20:3(5Z,8Z,11Z)/18:3(6Z,9Z,12Z)/20:4(8Z,11Z,14Z,17Z)); catalysed by Diacylglycerol O-acyltransferase 1 (DGAT1)

Linked pathways:
Glycolysis via Dihydroxyacetone phosphate

Proteins:
Glycerol-3-phosphate acyltransferase 1, mitochondrial (GPAM, Q9HCL2); Glycerol-3-phosphate dehydrogenase [NAD(+)], cytoplasmic (GPD1, P21695); 1-acyl-sn-glycerol-3-phosphate acyltransferase alpha (AGPAT1, Q99943); Diacylglycerol O-acyltransferase 1 (DGAT1, O75907); Phosphatidate phosphatase LPIN1 (LPIN1, Q14693)

Metabolites:
Coenzyme A; DG(20:3(5Z,8Z,11Z)/18:3(6Z,9Z,12Z)/0:0); Dihydroxyacetone phosphate; Eicosatetraenoyl-CoA; Glycerol 3-phosphate; Hydrogen Ion; LPA(20:3(5Z,8Z,11Z)/0:0); Meadoyl-CoA; NAD; NADH; PA(20:3(5Z,8Z,11Z)/18:3(6Z,9Z,12Z)); Phosphate; TG(20:3(5Z,8Z,11Z)/18:3(6Z,9Z,12Z)/20:4(8Z,11Z,14Z,17Z)); Water; gamma-Linolenoyl-CoA

Summary:
A triglyceride (TG, triacylglycerol, TAG, or triacylglyceride) is an ester derived from glycerol and three fatty acids. Triglycerides are the main constituents of body fat in humans and other animals, as well as vegetable fat. They are also present in the blood to enable the bidirectional transference of adipose fat and blood glucose from the liver, and are a major component of human skin oils. (Wikipedia) De novo biosynthesis of triglycerides is also known as the phosphatidic acid pathway, and it is mainly associated with the liver and adipose tissue. All membrane-localized enzymes are coloured dark green in the image. First, dihydroxyacetone phosphate (or glycerone phosphate) from glycolysis is used by the cytosolic enzyme glycerol-3-phosphate dehydrogenase [NAD(+)] to synthesize sn-glycerol 3-phosphate. Second, the mitochondrial outer membrane enzyme glycerol-3-phosphate acyltransferase esterifies an acyl-group to the sn-1 position of sn-glycerol 3-phosphate to form 1-acyl-sn-glycerol 3-phosphate (lysophosphatidic acid or LPA). The next three steps are localized to the endoplasmic reticulum membrane. The enzyme 1-acyl-sn-glycerol-3-phosphate acyltransferase converts LPA into phosphatidic acid (1,2-diacyl-sn-glycerol 3-phosphate) by esterifying an acyl-group to the sn-2 position of the glycerol backbone. Next, magnesium-dependent phosphatidate phosphatase catalyzes the conversion of phosphatidic acid into diacylglycerol. Last, the enzyme diacylglycerol O-acyltransferase synthesizes triacylglycerol from diacylglycerol and a fatty acyl-CoA.

References:
PMID 18238778, PMID 21873652, PMID 16214399, PMID 8944226, PMID 24549054, PMID 7772607, PMID 14702039, PMID 17974005

Pathway: De Novo Triacylglycerol Biosynthesis TG(20:3(5Z,8Z,11Z)/18:3(6Z,9Z,12Z)/20:4(8Z,11Z,14Z,17Z)) (SMP0023245, PW024120)